D2M02 (sirno/niche_expansion_data), a genome-scale metabolic model of an organism or community that the file does not name: subsystems with one or two reactions
The model file names no subsystems; reactions are grouped by the subsystem or pathway that their identifiers have in BiGG, VMH, KEGG or MetaCyc, so a group may be only a fragment of its pathway.

1 2 Propanediol Catabolism
1. R Propane 1 2 diol dehydratase
   (R)-Propane-1,2-diol → H2O + Propanal  (cytosol)

Benzoate degradation
1. 3-oxoadipyl-CoA thiolase, EC 2.3.1.174
   Coenzyme A + 3-Oxoadipyl-CoA → Acetyl-CoA + Succinyl-CoA  (cytosol)

Propanoate metabolism
1. Acetyl-CoA synthase (propionate), EC 6.2.1.17
   ATP + Coenzyme A + Propionate (n-C3:0) → AMP + Propanoyl-CoA + Diphosphate  (cytosol)
   Genes: SEED_fig_6666666_304731_peg_1798
2. (S)-Methylmalonate semialdehyde:NAD+ oxidoreductase (CoA-propanoylating), EC 1.2.1.27
   Coenzyme A + Nicotinamide adenine dinucleotide + (S)-Methylmalonate semialdehyde → CO2 + Nicotinamide adenine dinucleotide - reduced + Propanoyl-CoA  (cytosol)
   Genes: SEED_fig_6666666_304731_peg_2529

Alternate Carbon, Butanediol Metabolism
1. Acetoin dehydrogenase
   Coenzyme A + Nicotinamide adenine dinucleotide + R Acetoin → Acetaldehyde + Acetyl-CoA + H+ + Nicotinamide adenine dinucleotide - reduced  (cytosol)
   Genes: SEED_fig_6666666_304731_peg_1003

Nucleotide Metabolism
1. Adenylate kinase (Inorganic triphosphate), EC 2.7.4.3
   AMP + Inorganic triphosphate ⇌ ADP + Diphosphate  (cytosol)
2. 5-Methylcytosine aminohydrolase, EC 3.5.4.1
   H+ + H2O + 5-Methylcytosine ⇌ Ammonium + Thymine  (cytosol)
   Genes: SEED_fig_6666666_304731_peg_1177

Coenzymes and prosthetic groups
1. 4 amino 5 hydroxymethyl 2 methylpyrimidine synthetase
   5-amino-1-(5-phospho-D-ribosyl)imidazole + H2O → 4-Amino-5-hydroxymethyl-2-methylpyrimidine + Glycolaldehyde + 0.5 O2 + Phosphate  (cytosol)

IMP Biosynthesis
1. Phosphoribosylaminoimidazole carboxylase, EC 4.1.1.21
   5-amino-1-(5-phospho-D-ribosyl)imidazole + CO2 ⇌ 5-amino-1-(5-phospho-D-ribosyl)imidazole-4-carboxylate + H+  (cytosol)
   Genes: SEED_fig_6666666_304731_peg_2829

Glycerolipid metabolism
1. Alcohol dehydrogenase  glycerol  NADP, EC 1.1.1.72
   D-Glyceraldehyde + H+ + Nicotinamide adenine dinucleotide phosphate - reduced → Glycerol + Nicotinamide adenine dinucleotide phosphate  (cytosol)
   Genes: SEED_fig_6666666_304731_peg_1391
2. D-Glyceraldehyde dehydrogenase, EC 1.2.1.3
   D-Glyceraldehyde + H2O + Nicotinamide adenine dinucleotide → (R)-Glycerate + 2 H+ + Nicotinamide adenine dinucleotide - reduced  (cytosol)
   Genes: SEED_fig_6666666_304731_peg_2527

ATP-driven transport
1. L-arginine transport via ABC system, EC 3.6.3.21
   ATP [cytosol] + H2O [cytosol] + L-Arginine [extracellular space] → ADP [cytosol] + L-Arginine [cytosol] + H+ [cytosol] + Phosphate [cytosol]
   Genes: SEED_fig_6666666_304731_peg_356 or SEED_fig_6666666_304731_peg_987
2. L-lysine transport via ABC system, EC 3.6.3.21
   ATP [cytosol] + H2O [cytosol] + L-Lysine [extracellular space] → ADP [cytosol] + H+ [cytosol] + L-Lysine [cytosol] + Phosphate [cytosol]
   Genes: SEED_fig_6666666_304731_peg_356

Alternate Carbon and Nitrogen source, Amines and Polyamines Metabolism
1. Betaine-aldehyde dehydrogenase, EC 1.2.1.8
   Betaine aldehyde + H2O + Nicotinamide adenine dinucleotide phosphate → Glycine betaine + 2 H+ + Nicotinamide adenine dinucleotide phosphate - reduced  (cytosol)
2. CHOLINE-SULFATASE-RXN, EC 3.1.6.6
   H2O + Choline sulfate → Choline + H+ + Sulfate  (cytosol)
   Genes: SEED_fig_6666666_304731_peg_1596

Other Amino Acid Metabolism
1. Choline dehydrogenase, EC 1.1.1.1
   Choline + Nicotinamide adenine dinucleotide → Betaine aldehyde + H+ + Nicotinamide adenine dinucleotide - reduced  (cytosol)
   Genes: SEED_fig_6666666_304731_peg_817
2. G glutamyltransferase, EC 2.3.2.2
   L-Alanine + Reduced glutathione → Cys-Gly + 5 L Glutamyl L alanine  (cytosol)
   Genes: SEED_fig_6666666_304731_peg_3106 or SEED_fig_6666666_304731_peg_53

Purine metabolism
1. Deoxyadenosine kinase, EC 2.7.1.76
   ATP + Deoxyadenosine → ADP + DAMP + H+  (cytosol)
2. Deoxyguanosine kinase, EC 2.7.1.113, 2.7.1.145, 2.7.1.74
   ATP + Deoxyguanosine → ADP + DGMP + H+  (cytosol)

Secondary transporters
1. 2-dehydro-3-deoxy-D-gluconate transport via proton symport, reversible
   2-Dehydro-3-deoxy-D-gluconate [extracellular space] + H+ [extracellular space] ⇌ 2-Dehydro-3-deoxy-D-gluconate [cytosol] + H+ [cytosol]

Folate biosynthesis
1. Dihydroneopterin aldolase
   Dihydroneopterin → Glycolaldehyde + 2 Amino 4 hydroxy 6 hydroxymethyl 7 8 dihydropteridine  (cytosol)
   Genes: SEED_fig_6666666_304731_peg_1625
2. Dihydropteroate synthase
   4-Aminobenzoate + 2 Amino 4 hydroxy 6 hydroxymethyl 7 8 dihydropteridine → Dihydropteroate + H2O  (cytosol)
   Genes: SEED_fig_6666666_304731_peg_1313

Phenylacetyl-CoA pathway
1. 1,2-Dihydroxy-1,2-dihydrophenylacetyl-CoA Hydratase/Isomerase/Ketothiolase complex
   Coenzyme A + 2 H2O + 1,2-Dihydroxy-1,2-dihydrophenylacetyl-CoA → (3S)-3-Hydroxyadipyl-CoA + Acetyl-CoA + H+ + H2  (cytosol)
   Genes: SEED_fig_6666666_304731_peg_3119

Riboflavin metabolism
1. GTP cyclohydrolase II
   GTP + 3 H2O → Formate + 2 H+ + Diphosphate + 2 5 Diamino 6 hydroxy 4 5 phosphoribosylamino pyrimidine  (cytosol)
   Genes: SEED_fig_6666666_304731_peg_2980 or SEED_fig_6666666_304731_peg_3458
2. Diaminohydroxyphosphoribosylaminopyrimidine deaminase
   H+ + H2O + 2 5 Diamino 6 hydroxy 4 5 phosphoribosylamino pyrimidine → 5-Amino-6-(5'-phosphoribosylamino)uracil + Ammonium  (cytosol)
   Genes: SEED_fig_6666666_304731_peg_2982

Tetrahydrobiopterin
1. 6,7-dihydropteridine reductase, EC 1.5.1.34
   H+ + Nicotinamide adenine dinucleotide - reduced + 6,7-Dihydrobiopterin → Nicotinamide adenine dinucleotide + Tetrahydrobiopterin  (cytosol)
   Genes: SEED_fig_6666666_304731_peg_2649

Methane metabolism
1. Formate dehydrogenase, EC 1.2.1.2
   Formate + Nicotinamide adenine dinucleotide → CO2 + Nicotinamide adenine dinucleotide - reduced  (cytosol)
   Genes: SEED_fig_6666666_304731_peg_308 and SEED_fig_6666666_304731_peg_309

Iron uptake and metabolism
1. Flavodoxin reductase (NADPH)
   2 Flavodoxin semi oxidized + Nicotinamide adenine dinucleotide phosphate - reduced → 2 Flavodoxin reduced + H+ + Nicotinamide adenine dinucleotide phosphate  (cytosol)
   Genes: SEED_fig_6666666_304731_peg_179 or SEED_fig_6666666_304731_peg_789

Glycolysis
1. GADktpp, EC 1.1.99.3
   Flavin adenine dinucleotide oxidized [cytosol] + D-Gluconate [periplasm] ⇌ Flavin adenine dinucleotide reduced [cytosol] + 2-Dehydro-D-gluconate [periplasm]
   Genes: SEED_fig_6666666_304731_peg_2687

Membrane Metabolism
1. GGLUCT2
   5 L Glutamyl L alanine → L-Alanine + 5-Oxoproline  (cytosol)

Galactose metabolism
1. Beta-glucuronidase (tryptophanyl)
   H2O + Tryptophanyl-beta-D-glucuronide → D-Glucuronate + H+ + L-Tryptophan  (cytosol)
2. Glucuronosyltransferase (tryptophanyl)
   L-Tryptophan + UDP-D-glucuronate ⇌ UDP + Tryptophanyl-beta-D-glucuronide  (cytosol)

DGLU transport
1. D glutamate transport in via proton symport
   H+ [extracellular space] + D-Glutamate [extracellular space] → D-Glutamate [cytosol] + H+ [cytosol]

Glyoxylate and dicarboxylate metabolism
1. Glycolate oxidase, EC 1.1.3.15
   Glycolate + O2 → Glyoxylate + Hydrogen peroxide  (cytosol)
   Genes: SEED_fig_6666666_304731_peg_3096
2. Glyoxylate oxidase
   Glyoxylate + H2O + Nicotinamide adenine dinucleotide → 2 H+ + Nicotinamide adenine dinucleotide - reduced + Oxalate  (cytosol)
   Genes: SEED_fig_6666666_304731_peg_2527

Glutathione metabolism
1. Glutathione peridoxase, EC 1.11.1.9
   2 Reduced glutathione + Hydrogen peroxide → Oxidized glutathione + 2 H2O  (cytosol)
   Genes: SEED_fig_6666666_304731_peg_607
2. 5-Oxoproline amidohydrolase (ATP-hydrolysing) (ir), EC 3.5.2.9
   ATP + 2 H2O + 5-Oxoproline → ADP + L-Glutamate + H+ + Phosphate  (cytosol)

Butanoate metabolism
1. HCO3 equilibration reaction, EC 4.2.1.1
   CO2 + H2O ⇌ H+ + Bicarbonate  (cytosol)
   Genes: SEED_fig_6666666_304731_peg_2831 (can also be spontaneous)

Terpenoid backbone biosynthesis
1. Hydroxymethylglutaryl-CoA lyase, EC 4.1.3.4
   Hydroxymethylglutaryl CoA C27H39N7O20P3S → Acetoacetate + Acetyl-CoA  (cytosol)
   Genes: SEED_fig_6666666_304731_peg_1090

Citrate cycle (TCA cycle)
1. Isocitrate dehydrogenase (NAD), EC 1.1.1.41
   Isocitrate + Nicotinamide adenine dinucleotide ⇌ 2-Oxoglutarate + CO2 + Nicotinamide adenine dinucleotide - reduced  (cytosol)
   Genes: SEED_fig_6666666_304731_peg_1131

Central Metabolism
1. Inositol 2-dehydrogenase, EC 1.1.1.18
   Myo-Inositol + Nicotinamide adenine dinucleotide → H+ + Nicotinamide adenine dinucleotide - reduced + 2-Inosose  (cytosol)
   Genes: SEED_fig_6666666_304731_peg_3308 or SEED_fig_6666666_304731_peg_60
2. 3-oxoacid CoA-transferase (Succinyl-CoA: acetoacetate), EC 2.8.3.5
   Acetoacetate + Succinyl-CoA → Acetoacetyl-CoA + Succinate  (cytosol)
   Genes: SEED_fig_6666666_304731_peg_1091 or SEED_fig_6666666_304731_peg_1092 or (SEED_fig_6666666_304731_peg_1091 and SEED_fig_6666666_304731_peg_1092)

Pyrimidine metabolism
1. ITP:cytidine 5'-phosphotransferase, EC 2.7.1.48
   Cytidine + ITP → CMP + H+ + IDP  (cytosol)
   Genes: SEED_fig_6666666_304731_peg_2164
2. Uridine kinase (ITP:Uridine), EC 2.7.1.48
   ITP + Uridine → H+ + IDP + UMP  (cytosol)
   Genes: SEED_fig_6666666_304731_peg_2164

Fatty acid elongation
1. B-ketoacyl synthetase (palmitate, n-C16:0), EC 2.3.1.85
   Acetyl-CoA + 20 H+ + 7 Malonyl-CoA + 14 Nicotinamide adenine dinucleotide phosphate - reduced → 7 CO2 + 8 Coenzyme A + 6 H2O + Hexadecanoate (n-C16:0) + 14 Nicotinamide adenine dinucleotide phosphate  (cytosol)
   Genes: (SEED_fig_6666666_304731_peg_3104 and SEED_fig_6666666_304731_peg_393) or (SEED_fig_6666666_304731_peg_1079 and SEED_fig_6666666_304731_peg_3028 and SEED_fig_6666666_304731_peg_393)

Channel-type facilitator
1. Potassium transport out via proton antiport
   Potassium [cytosol] + H+ [extracellular space] → H+ [cytosol] + Potassium [extracellular space]
   Genes: SEED_fig_6666666_304731_peg_1898 or SEED_fig_6666666_304731_peg_1899 or SEED_fig_6666666_304731_peg_1900 or SEED_fig_6666666_304731_peg_1902 or SEED_fig_6666666_304731_peg_1903

Anaplerotic Pathway
1. Lactate dehydrogenase
   Menaquinol 8 + 2 Pyruvate + Dihydrolipoyl carrier protein LarG ⇌ 2 D-Lactate + Menaquinone 8 + Lipoyl carrier protein LarG  (cytosol)
   Genes: SEED_fig_6666666_304731_peg_3096

Starch and sucrose metabolism
1. Alpha glucosidase, EC 3.2.1.20
   H2O + Maltose → 2 D-Glucose  (cytosol)
   Genes: SEED_fig_6666666_304731_peg_1683

Polyprenyl Metabolism
1. 2C-methyl-D-erythritol 2,4 cyclodiphosphate dehydratase
   2-C-methyl-D-erythritol 2,4-cyclodiphosphate + H+ → 1-hydroxy-2-methyl-2-(E)-butenyl 4-diphosphate + H2O  (cytosol)
   Genes: SEED_fig_6666666_304731_peg_911

Oxidoreduction of electron transfer metabolites
1. NADH dehydrogenase (ubiquinone-8 & 3.5 protons), EC 1.6.5.3
   4.5 H+ [cytosol] + Nicotinamide adenine dinucleotide - reduced [cytosol] + Ubiquinone-8 [cytosol] → Nicotinamide adenine dinucleotide [cytosol] + Ubiquinol-8 [cytosol] + 3.5 H+ [extracellular space]
   Genes: SEED_fig_6666666_304731_peg_1898
2. Succinyl-coA reductase (NADPH), EC 1.2.1.76
   H+ + Nicotinamide adenine dinucleotide phosphate - reduced + Succinyl-CoA ⇌ Coenzyme A + Nicotinamide adenine dinucleotide phosphate + Succinic semialdehyde  (cytosol)
   Genes: SEED_fig_6666666_304731_peg_2188

Other
1. Ammomnium proton dissociation
   H+ + Ammonia ⇌ Ammonium  (cytosol)
   Genes: none (spontaneous)

Redox Metabolism
1. NO
   Nitric oxide + Superoxide anion → Nitrate  (cytosol)

Biomass and maintenance functions
1. Nucleoside-triphosphatase (ATP), EC 3.6.4.9
   ATP + H2O → ADP + H+ + Phosphate  (cytosol)
   Genes: SEED_fig_6666666_304731_peg_1314 or SEED_fig_6666666_304731_peg_1572 or SEED_fig_6666666_304731_peg_1895 or SEED_fig_6666666_304731_peg_69
2. ATP maintenance requirement, EC 3.6.1.15, 3.6.1.3, 3.6.1.5
   ATP + H2O → ADP + H+ + Phosphate  (cytosol)
   Genes: none (spontaneous)

Nitrite metabolism
1. NTRARz
   Nitrate + Reduced thioredoxin → H2O + Nitrite + Oxidized thioredoxin  (cytosol)
   Genes: SEED_fig_6666666_304731_peg_1339

ORN transport
1. Ornithine transport via ABC system, EC 3.6.3.21
   ATP [cytosol] + H2O [cytosol] + Ornithine [extracellular space] → ADP [cytosol] + H+ [cytosol] + Ornithine [cytosol] + Phosphate [cytosol]
   Genes: SEED_fig_6666666_304731_peg_1800 or SEED_fig_6666666_304731_peg_356

Aromatic Acid Breakdown
1. Phenylacetic acid transport via outer membrane porin
   Phenylacetic acid [extracellular space] ⇌ Phenylacetic acid [periplasm]
   Genes: SEED_fig_6666666_304731_peg_3308

Gluconeogenesis
1. Pyruvate dehydrogenase (lipoamide), EC 1.2.4.1
   H+ + Pyruvate + Lipoamide → CO2 + S-Acetyldihydrolipoamide  (cytosol)
   Genes: SEED_fig_6666666_304731_peg_2089
2. Pyruvate dehydrogenase (dihydrolipoamide) reversible, EC 2.3.1.12
   Coenzyme A + S-Acetyldihydrolipoamide ⇌ Acetyl-CoA + Dihydrolipoamide  (cytosol)

TCA cycle
1. Pyruvate dehydrogenase (dihydrolipoamide dehydrogenase) reversible, EC 1.8.1.4
   Nicotinamide adenine dinucleotide + Dihydrolipoamide → H+ + Nicotinamide adenine dinucleotide - reduced + Lipoamide  (cytosol)

Phenylalanine metabolism
1. Phenylacetyl-CoA oxygenase/reductase
   H2 + O2 + Phenylacetyl-CoA → 1,2-Dihydroxy-1,2-dihydrophenylacetyl-CoA  (cytosol)
   Genes: SEED_fig_6666666_304731_peg_1200 and SEED_fig_6666666_304731_peg_562 and SEED_fig_6666666_304731_peg_563

Homogentisate Pathway
1. L-Phenylalanine,tetrahydrobiopterin:oxygen oxidoreductase (4-hydroxylating) Phenylalanine, tyrosine and tryptophan biosynthesis EC:1.14.16.1
   O2 + L-Phenylalanine + Tetrahydrobiopterin → H2O + L-Tyrosine + 6,7-Dihydrobiopterin  (cytosol)
   Genes: SEED_fig_6666666_304731_peg_2930

Putative Transporters
1. 3-phenylpropionate transport via proton symport, reversible
   H+ [extracellular space] + Phenylpropanoate [extracellular space] ⇌ H+ [cytosol] + Phenylpropanoate [cytosol]
   Genes: SEED_fig_6666666_304731_peg_2217

Calvin cycle/Pentose phosphate pathway
1. Phosphoribulokinase, EC 2.7.1.19
   ATP + D-Ribulose 5-phosphate → ADP + H+ + D-Ribulose 1,5-bisphosphate  (cytosol)
   Genes: SEED_fig_6666666_304731_peg_2164

Vitamin B6 metabolism
1. Pyridoxine oxidase, EC 1.4.3.5
   O2 + Pyridoxine → Hydrogen peroxide + Pyridoxal  (cytosol)
   Genes: SEED_fig_6666666_304731_peg_16

Pyridoxine Metabolism
1. Pyridoxal oxidase, EC 1.4.3.5
   2 Hydrogen peroxide + Pyridoxamine → 2 H2O + Ammonium + 0.5 O2 + Pyridoxal  (cytosol)
   Genes: SEED_fig_6666666_304731_peg_16

Alternate Carbon source
1. Raffinose hydrolase, EC 3.2.1.26
   H2O + Raffinose → D-Fructose + Melibiose  (periplasm)

Carbon fixation
1. Ribulose-bisphosphate carboxylase, EC 4.1.1.39
   O2 + D-Ribulose 1,5-bisphosphate → 2-Phosphoglycolate + 3-Phospho-D-glycerate + 2 H+  (cytosol)

Glycogen and sucrose metabolism
1. Sucrose-phosphate phosphatase, EC 3.1.3.24
   H2O + Sucrose 6-phosphate → Phosphate + Sucrose  (cytosol)

Alanine, aspartate and glutamate metabolism
1. Serine-pyruvate aminotransferase, EC 2.6.1.51
   Pyruvate + L-Serine ⇌ L-Alanine + Hydroxypyruvate  (cytosol)
   Genes: SEED_fig_6666666_304731_peg_2842

Sulfur metabolism
1. Sulfite reductase (NADPH2), EC 1.8.1.2
   5 H+ + 3 Nicotinamide adenine dinucleotide phosphate - reduced + Sulfite → 3 H2O + Hydrogen sulfide + 3 Nicotinamide adenine dinucleotide phosphate  (cytosol)
   Genes: SEED_fig_6666666_304731_peg_3124 or SEED_fig_6666666_304731_peg_3208 or (SEED_fig_6666666_304731_peg_3124 and SEED_fig_6666666_304731_peg_3125)

Cofactor and Prosthetic Group Metabolism
1. Hydrogen peroxide reductase (thioredoxin), EC 1.11.1.16
   Hydrogen peroxide + Reduced thioredoxin → 2 H2O + Oxidized thioredoxin  (cytosol)
   Genes: SEED_fig_6666666_304731_peg_3345 or (SEED_fig_6666666_304731_peg_2240 and SEED_fig_6666666_304731_peg_3020) or (SEED_fig_6666666_304731_peg_2887 and SEED_fig_6666666_304731_peg_3020)

Tryptophan metabolism
1. Tryptophan transaminase, EC 2.6.1.27
   2-Oxoglutarate + L-Tryptophan ⇌ L-Glutamate + Indolepyruvate  (cytosol)
   Genes: SEED_fig_6666666_304731_peg_1252 or SEED_fig_6666666_304731_peg_2406

Aminosugar metabolism
1. UDP-N-acetyl-D-glucosamine 2-epimerase (Hydrolysis), EC 5.1.3.7
   H2O + UDP-N-acetyl-D-glucosamine → N-Acetyl-D-mannosamine + H+ + UDP  (cytosol)
   Genes: SEED_fig_6666666_304731_peg_1460